One subsystem of lista-GEM (LabFisUFV/lista-GEM), a genome-scale metabolic model of an organism or community that the file does not name: 33 reactions and 35 genes.
The model file names no subsystems; reactions are grouped by the subsystem or pathway that their identifiers have in BiGG, VMH, KEGG or MetaCyc, so a group may be only a fragment of its pathway.

1. 4-hydroxy-L-threonine synthase, EC 4.2.3.1
   4-(phosphonooxy)-L-threonine + H2O => 4-hydroxy-L-threonine + phosphate  (cytoplasm)
   Genes: ODQ70948.1
   Note: Included by getModelFromHomology

2. alanine glyoxylate aminotransferase, EC 2.6.1.44
   glyoxylate + L-alanine => L-glycine + pyruvate  (cytoplasm)
   Genes: ODQ70843.1
   Note: Included by getModelFromHomology

3. glycine hydroxymethyltransferase, EC 2.1.2.1
   L-serine + THF <=> 5,10-methylenetetrahydrofolate + H2O + L-glycine  (cytoplasm)
   Genes: ODQ74139.1
   Note: Included by getModelFromHomology

4. aspartate kinase, EC 2.7.2.4
   ATP + L-aspartate => 4-phospho-L-aspartate + ADP  (cytoplasm)
   Genes: ODQ76338.1
   Note: Included by getModelFromHomology

5. aspartate-semialdehyde dehydrogenase, EC 1.2.1.11
   4-phospho-L-aspartate + H+ + NADPH => L-aspartate 4-semialdehyde + NADP(+) + phosphate  (cytoplasm)
   Genes: ODQ72485.1
   Note: Included by getModelFromHomology

6. homoserine dehydrogenase (NADH), EC 1.1.1.3
   H+ + L-aspartate 4-semialdehyde + NADH => L-homoserine + NAD  (cytoplasm)
   Genes: ODQ73084.1
   Note: Included by getModelFromHomology

7. homoserine kinase, EC 2.7.1.39
   ATP + L-homoserine => ADP + H+ + O-phospho-L-homoserine  (cytoplasm)
   Genes: ODQ72588.1
   Note: Included by getModelFromHomology

8. threonine synthase, EC 4.2.3.1
   H2O + O-phospho-L-homoserine => L-threonine + phosphate  (cytoplasm)
   Genes: ODQ70948.1
   Note: Included by getModelFromHomology

9. L-threonine deaminase, EC 4.3.1.17, 4.3.1.19
   L-threonine => 2-oxobutanoate + ammonium  (cytoplasm)
   Genes: ODQ69765.1 or ODQ72615.1
   Note: Included by getModelFromHomology

10. threonine aldolase, EC 4.1.2.48
   L-threonine => acetaldehyde + L-glycine  (cytoplasm)
   Genes: ODQ76686.1
   Note: Included by getModelFromHomology

11. homoserine dehydrogenase (NADP), EC 1.1.1.3
   H+ + L-aspartate 4-semialdehyde + NADPH => L-homoserine + NADP(+)  (cytoplasm)
   Genes: ODQ73084.1
   Note: Included by getModelFromHomology

12. L-allo-threonine dehydrogenase, EC 1.1.1.381
   L-allothreonine + NADP(+) <=> H+ + L-2-amino-3-oxobutanoate + NADPH  (cytoplasm)
   Genes: ODQ75099.1
   Note: Included by getModelFromHomology

13. L-serine dehydrogenase, EC 1.1.1.381
   L-serine + NADP(+) => H+ + L-alpha-formylglycine + NADPH  (cytoplasm)
   Genes: ODQ75099.1
   Note: Included by getModelFromHomology

14. diphosphoglyceromutase, EC 5.4.2.11
   1,3-bisphospho-D-glycerate <=> 2,3-bisphospho-D-glyceric acid + H+  (cytoplasm)
   Genes: ODQ73127.1
   Note: Identified by MENECO to produce biomass components

15. glycine hydroxymethyltransferase, EC 2.1.2.1
   L-serine + THF <=> 5,10-methylenetetrahydrofolate + H2O + L-glycine  (mitochondrion)
   Genes: ODQ74139.1
   Note: Included by getModelFromHomology

16. 5-aminolevulinate synthase, EC 2.3.1.37
   H+ + L-glycine + succinyl-CoA => 5-aminolevulinate + CO2 + CoA  (mitochondrion)
   Genes: ODQ75480.1
   Note: Included by getModelFromHomology

17. L-allo-threonine aldolase, EC 4.1.2.48
   L-allothreonine => acetaldehyde + L-glycine  (cytoplasm)
   Genes: ODQ76686.1
   Note: Included by getModelFromHomology

18. L-threonine deaminase, EC 4.3.1.19
   L-threonine => 2-oxobutanoate + ammonium  (mitochondrion)
   Genes: ODQ69765.1
   Note: Included by getModelFromHomology

19. phosphoglycerate dehydrogenase, EC 1.1.1.399, 1.1.1.95
   3-phosphonato-D-glycerate(3-) + NAD => 3-phospho-hydroxypyruvate + H+ + NADH  (cytoplasm)
   Genes: ODQ70964.1 or ODQ74214.1 or ODQ76077.1
   Note: Included by getModelFromHomology

20. phosphoserine transaminase, EC 2.6.1.52
   3-phospho-hydroxypyruvate + L-glutamate => 2-oxoglutarate + 3-phospho-serine  (cytoplasm)
   Genes: ODQ72647.1
   Note: Included by getModelFromHomology

21. phosphoserine phosphatase (L-serine), EC 3.1.3.3
   3-phospho-serine + H2O => L-serine + phosphate  (cytoplasm)
   Genes: ODQ70510.1 or ODQ72644.1
   Note: Included by getModelFromHomology

22. cystathionine beta-synthase, EC 4.2.1.22
   L-homocysteine + L-serine => H2O + L-cystathionine  (cytoplasm)
   Genes: ODQ72517.1
   Note: Included by getModelFromHomology

23. cystathionine g-lyase, EC 4.4.1.1
   H2O + L-cystathionine => 2-oxobutanoate + ammonium + L-cysteine  (cytoplasm)
   Genes: ODQ69215.1 or ODQ70612.1 or ODQ72613.1
   Note: Included by getModelFromHomology

24. O-succinylhomoserine lyase (L-cysteine), EC 4.4.1.1
   L-cysteine + O-succinyl-L-homoserine <=> H+ + L-cystathionine + succinate  (cytoplasm)
   Genes: ODQ69215.1 or ODQ70612.1 or ODQ72613.1 or ODQ73735.1
   Note: Included by getModelFromHomology

25. L-serine deaminase, EC 4.3.1.17, 4.3.1.19
   L-serine => ammonium + pyruvate  (cytoplasm)
   Genes: ODQ69765.1 or ODQ72615.1
   Note: Included by getModelFromHomology

26. tryptophan synthase (indoleglycerol phosphate), EC 4.2.1.20
   1-C-(indol-3-yl)glycerol 3-phosphate + L-serine => glyceraldehyde 3-phosphate + H2O + L-tryptophan  (cytoplasm)
   Genes: ODQ71279.1
   Note: Included by getModelFromHomology

27. serine racemase, EC 5.1.1.18
   L-serine <=> D-serine  (cytoplasm)
   Genes: ODQ68930.1
   Note: Included by getModelFromHomology

28. phosphoglycerate mutase, EC 5.4.2.11
   3-phosphonato-D-glycerate(3-) <=> 2-phospho-D-glyceric acid  (cytoplasm)
   Genes: ODQ73127.1 or ODQ76545.1
   Note: Identified by MENECO to produce biomass components

29. pyruvate dehydrogenase, EC 1.2.4.1, 1.8.1.4, 2.3.1.12
   CoA + NAD + pyruvate => acetyl-CoA + CO2 + NADH  (mitochondrion)
   Genes: ODQ70549.1 and ODQ74985.1 and ODQ76554.1 and ODQ71639.1 and ODQ75009.1
   Note: Included by getModelFromHomology

30. sedoheptulose bisphosphatase, EC 3.1.3.37
   sedoheptulose 1,7-bisphosphate => phosphate + sedoheptulose 7-phosphate  (cytoplasm)
   Genes: ODQ74911.1
   Note: Included by getModelFromHomology

31. glycine-cleavage complex (lipoamide), EC 1.2.4.2, 1.4.4.2, 1.8.1.4, 2.1.2.10, 2.3.1.61
   dihydrolipoamide + NAD => H+ + lipoamide + NADH  (mitochondrion)
   Genes: (ODQ72966.1 and ODQ76554.1 and ODQ74141.1) or (ODQ72966.1 and ODQ76554.1 and ODQ74141.1) or ODQ74141.1
   Note: Included by getModelFromHomology

32. oxoglutarate dehydrogenase (lipoamide), EC 1.2.4.2, 1.8.1.4, 2.3.1.61
   2-oxoglutarate + H+ + lipoamide => CO2 + S(8)-succinyldihydrolipoamide  (mitochondrion)
   Genes: ODQ72966.1 and ODQ76554.1 and ODQ74141.1
   Note: Included by getModelFromHomology

33. oxoglutarate dehydrogenase (dihydrolipoamide S-succinyltransferase), EC 1.2.4.2, 1.8.1.4, 2.3.1.61
   CoA + S(8)-succinyldihydrolipoamide => dihydrolipoamide + succinyl-CoA  (mitochondrion)
   Genes: ODQ72966.1 and ODQ76554.1 and ODQ74141.1
   Note: Included by getModelFromHomology

Genes: ODQ70948.1, ODQ75480.1, ODQ70843.1, ODQ76338.1, ODQ72485.1, ODQ72517.1, ODQ69215.1, ODQ70612.1, ODQ72613.1, ODQ73127.1, ODQ74139.1, ODQ72966.1, ODQ76554.1, ODQ74141.1, ODQ73084.1, ODQ72588.1, ODQ76686.1, ODQ75099.1, ODQ69765.1, ODQ72615.1, ODQ73735.1, ODQ70964.1, ODQ74214.1, ODQ76077.1, ODQ76545.1, ODQ70510.1, ODQ72644.1, ODQ72647.1, ODQ70549.1, ODQ74985.1, ODQ71639.1, ODQ75009.1, ODQ71279.1, ODQ74911.1, ODQ68930.1

Subsystem: Glycine, serine and threonine metabolism